One subsystem of SRR9206341.asm1 (Gibbons-Lab/2021_microbiome_course_data), a genome-scale metabolic model of an organism or community that the file does not name: 26 reactions and 21 genes.
The model file names no subsystems; reactions are grouped by the subsystem or pathway that their identifiers have in BiGG, VMH, KEGG or MetaCyc, so a group may be only a fragment of its pathway.

- 4-Aminobutanoate + 2-Oxoglutarate → L-Glutamate + Succinic semialdehyde in the cytosol. 4-aminobutyrate transaminase (EC 2.6.1.19), encoded by k141_69_83. Rhea 23352, 23353; KEGG R01648; MetaNetX MNXR95186.
- N2-Acetyl-L-ornithine + 2-Oxoglutarate ⇌ N-Acetyl-L-glutamate 5-semialdehyde + L-Glutamate in the cytosol. Acetylornithine transaminase (EC 2.6.1.11), encoded by k141_51_142 or k141_69_83. Rhea 18049, 18050; KEGG R02283; MetaNetX MNXR95388.
- N-Acetyl-L-glutamate 5-semialdehyde + NADP+ + Phosphate ⇌ N-Acetyl-L-glutamyl 5-phosphate + H+ + NADPH in the cytosol. N-acetyl-g-glutamyl-phosphate reductase (EC 1.2.1.38), encoded by k141_69_111. Rhea 21588, 21589; KEGG R03443; MetaNetX MNXR95530.
- ATP + L-Glutamate → ADP + L-Glutamate 5-phosphate in the cytosol. Glutamate 5-kinase (EC 2.7.2.11), encoded by k141_9_63 or k141_9_64. Rhea 14877, 14878; KEGG R00239; MetaNetX MNXR100277.
- L-Glutamate 5-phosphate + H+ + NADPH → L-Glutamate 5-semialdehyde + NADP+ + Phosphate in the cytosol. Glutamate-5-semialdehyde dehydrogenase (EC 1.2.1.41), encoded by k141_9_63. Rhea 19541, 19542; KEGG R03313; MetaNetX MNXR99896.
- L-Glutamate 5-semialdehyde → 1-Pyrroline-5-carboxylate + H2O + H+ in the cytosol. L-glutamate 5-semialdehyde dehydratase (spontaneous), spontaneous (no gene). Rhea 28234, 28235; KEGG R03314; MetaNetX MNXR99897.
- 1-Pyrroline-5-carboxylate + 2 H+ + NADPH → NADP+ + L-Proline in the cytosol. Pyrroline-5-carboxylate reductase (EC 1.5.1.2), encoded by k141_12_37. Rhea 14109, 14110; KEGG R01251; MetaNetX MNXR102302.
- Ornithine ⇌ Ammonium + L-Proline in the cytosol. Ornithine cyclodeaminase (EC 4.3.1.12), encoded by k141_69_103. Rhea 24368, 24369; KEGG R00671; MetaNetX MNXR102218.
- 1-Pyrroline-5-carboxylate + 2 H+ + NADH → NAD+ + L-Proline in the cytosol. Pyrroline-5-carboxylate reductase(nadh) (EC 1.5.1.2, 1.5.99.8), encoded by k141_12_37. Rhea 14105, 14106; KEGG R01248; MetaNetX MNXR102303.
- 2-Oxoglutarate + Ornithine ⇌ L-Glutamate 5-semialdehyde + L-Glutamate in the cytosol. Ornithine transaminase (EC 2.6.1.13), encoded by k141_51_142 or k141_69_83. Rhea 25160, 25161; KEGG R00667; MetaNetX MNXR102220.
- L-Glutamate 5-phosphate + H+ + NADH → L-Glutamate 5-semialdehyde + NAD+ + Phosphate in the cytosol. Glutamate 5 semialdehyde dehydrogenase (EC 1.2.1.41), encoded by k141_9_63. MetaNetX MNXR99898.
- N-Acetyl-L-glutamate + ATP → N-Acetyl-L-glutamyl 5-phosphate + ADP in the cytosol. Acetylglutamate kinase (EC 2.7.2.8), encoded by k141_69_81. Rhea 14629, 14630; KEGG R02649; MetaNetX MNXR95256.
- N2-Acetyl-L-ornithine + H2O → Acetate + Ornithine in the cytosol. Acetylornithine deacetylase (EC 3.5.1.14, 3.5.1.16), encoded by k141_47_138. Rhea 15941, 15942; KEGG R00669; MetaNetX MNXR95377.
- Carbamoyl phosphate + Ornithine ⇌ L-Citrulline + H+ + Phosphate in the cytosol. Ornithine carbamoyltransferase (EC 2.1.3.3), encoded by k141_39_187 or k141_69_82. Rhea 19513, 19514; KEGG R01398; MetaNetX MNXR102137.
- L-Aspartate + ATP + L-Citrulline → AMP + N(omega)-(L-Arginino)succinate + H+ + Diphosphate in the cytosol. Argininosuccinate synthase (EC 6.3.4.5), encoded by k141_69_112 or k141_69_79. Rhea 10932, 10933; KEGG R01954; MetaNetX MNXR138060.
- N(omega)-(L-Arginino)succinate ⇌ L-Arginine + Fumarate in the cytosol. Argininosuccinate lyase (EC 4.3.2.1), encoded by k141_69_79. Rhea 24020, 24021; KEGG R01086; MetaNetX MNXR138059.
- L-Arginine + H+ → Agmatine + CO2 in the cytosol. Arginine decarboxylase (EC 4.1.1.19), encoded by k141_33_70. Rhea 17641, 17642; KEGG R00566; MetaNetX MNXR95940.
- Agmatine + H2O → Putrescine + Urea in the cytosol. Agmatinase (EC 3.5.3.11), encoded by k141_39_42. Rhea 13929, 13930; KEGG R01157; MetaNetX MNXR95554.
- 2-Oxoglutarate + Putrescine → 4-Aminobutanal + L-Glutamate in the cytosol. Putrescine Transaminase (EC 2.6.1.29, 2.6.1.82), encoded by k141_51_142. Rhea 23816, 23817; KEGG R01155; MetaNetX MNXR103337.
- L-Arginine ⇌ D-Arginine in the cytosol. Arginine racemase, encoded by k141_70_40.
- H+ + Ornithine → CO2 + Putrescine in the cytosol. Ornithine Decarboxylase (EC 4.1.1.17), encoded by k141_33_70. Rhea 22964, 22965; KEGG R00670; MetaNetX MNXR102209.
- H2O + L-Prolinylglycine → Glycine + L-Proline in the cytosol. Aminopeptidase (pro-gly), encoded by k141_60_13. Rhea 28799, 28800; MetaNetX MNXR95829.
- 2 ATP + L-Glutamine + H2O + Bicarbonate → 2 ADP + Carbamoyl phosphate + L-Glutamate + 2 H+ + Phosphate in the cytosol. Carbamoyl-phosphate synthase (glutamine-hydrolysing) (EC 6.3.5.5), encoded by k141_39_179 or k141_39_180 or k141_39_187 or (k141_39_179 and k141_39_180). Rhea 18633, 18634; KEGG R00575; MetaNetX MNXR96485.
- L 1 Pyrroline 3 hydroxy 5 carboxylate + 2 H+ + NADPH ⇌ Trans 4 Hydroxy L proline + NADP+ in the cytosol. L hydroxyproline reductase  NADP (EC 1.5.1.12, 1.5.1.2), no gene assigned. KEGG R03293; MetaNetX MNXR100699.
- L 1 Pyrroline 3 hydroxy 5 carboxylate + 2 H2O + NAD+ → L erythro 4 Hydroxyglutamate + H+ + NADH in the cytosol. L-1-pyrroline-3-hydroxy-5-carboxylate dehydrogenase (EC 1.2.1.88, 1.5.1.12), no gene assigned. Rhea 31155, 31156; KEGG R04444; MetaNetX MNXR102616.
- 2-Oxoglutarate + L erythro 4 Hydroxyglutamate → 4 Hydroxy 2 oxoglutarate + L-Glutamate in the cytosol. L erythro 4 Hydroxyglutamate2 oxoglutarate aminotransferase (EC 2.6.1.23), encoded by k141_39_66 or k141_45_24. MetaNetX MNXR97908.

Subsystem: Arginine and proline metabolism